One subsystem of ModelinRefCondition_ade (SystemsBioinformatics/cbmpy), a genome-scale metabolic model of an organism or community that the file does not name: 19 reactions.
The model file names no subsystems; reactions are grouped by the subsystem or pathway that their identifiers have in BiGG, VMH, KEGG or MetaCyc, so a group may be only a fragment of its pathway.

reaction | equation | compartment | EC | gene rule | PMID
UDPglucose--hexose-1-phosphate uridylyltransferase | alpha-D-Galactose 1-phosphate + UDPglucose <-> UDPgalactose + D-Glucose 1-phosphate | cytosol | 2.7.7.12 | - | -
phosphoglucomutase | D-Glucose 1-phosphate <-> D-Glucose 6-phosphate | cytosol | 5.4.2.2, 5.4.2.5, 5.4.2.8 | - | -
UDPglucose 4-epimerase | UDPglucose <-> UDPgalactose | cytosol | 5.1.3.2 | - | -
lacaldehyde reductase (S-propane-1,2-diol forming) | H+ + NADH + L-Lactaldehyde <-> NAD+ + (S)-Propane-1,2-diol | cytosol | 1.1.1.77 | - | -
D-fructokinase // D-fructose(D-mannose)kinase // fructokinase // fructokinase (phosphorylating) | ATP + D-Fructose -> ADP + H+ + D-Fructose 6-phosphate | cytosol | 2.7.1.1, 2.7.1.4 | - | -
mannose-6-phosphate isomerase | D-Mannose 6-phosphate <-> D-Fructose 6-phosphate | cytosol | 5.3.1.8 | - | -
phosphopentomutase | alpha-D-Ribose 1-phosphate <-> alpha-D-Ribose 5-phosphate | cytosol | 5.4.2, 5.4.2.2, 5.4.2.7 | - | -
Phosphoglycolate phosphatase | H2O + 2-Phosphoglycolate -> Phosphate + Glycolate | cytosol | 3.1.3.18 | - | -
phosphomannomutase | D-Mannose 1-phosphate <-> D-Mannose 6-phosphate | cytosol | 5.4.2.8 | - | -
Deoxyribokinase | ATP + Deoxyribose -> ADP + H+ + 2-Deoxy-D-ribose 5-phosphate | cytosol | 2.7.1.15 | - | -
deoxyribose-phosphate aldolase | 2-Deoxy-D-ribose 5-phosphate -> Acetaldehyde + Glyceraldehyde 3-phosphate | cytosol | 4.1.2.4 | - | -
alcohol dehydrogenase (glycerol) | H+ + NADH + D-Glyceraldehyde <-> NAD+ + Glycerol | cytosol | 1.1.1.21, 1.1.1.72 | - | -
Glycerol dehydrogenase | NAD+ + Glycerol -> H+ + NADH + Dihydroxyacetone | cytosol | 1.1.1.6 | - | -
glycerol kinase | ATP + Glycerol -> ADP + H+ + Glycerol 3-phosphate | cytosol | 2.7.1.30 | - | -
glycerol-3-phosphate dehydrogenase (NAD) | NAD+ + Glycerol 3-phosphate <-> H+ + NADH + Dihydroxyacetone phosphate | cytosol | 1.1.1.94 | - | -
Phosphofructokinase (2) | ATP + D-Tagatose 6-phosphate -> ADP + H+ + D-Tagatose 1,6-biphosphate | cytosol | 2.7.1.11, 2.7.1.144, 2.7.1.56 | - | -
Cytidine hydrolase | H2O + Cytidine -> Cytosine + D-Ribose | cytosol | 3.2.2.3, 3.2.2.8 | - | -
ribokinase | ATP + D-Ribose -> ADP + H+ + alpha-D-Ribose 5-phosphate | cytosol | 2.7.1.15 | - | -
tartronate semialdehyde reductase | H+ + NADH + 2-Hydroxy-3-oxopropanoate <-> NAD+ + (R)-Glycerate | cytosol | 1.1.1, 1.1.1.60 | - | -

Subsystem: Alternate Carbon Metabolism